One subsystem of AGORA2 Escherichia coli MS 119 7, a genome-scale metabolic model of Escherichia coli MS 119 7, version 2.01: 6 reactions and 12 genes.

1. Retinol Dehydrogenase (All-Trans), EC 1.1.1.1, 1.1.1.105
   NAD+ + All-trans-Retinol ⇌ H+ + NADH + All-trans-Retinal  (cytosol)
   Genes: HMPREF9346_RS17940 or HMPREF9346_RS15170 or HMPREF9346_RS22105 or WP_000855625.1 or WP_001406584.1 or HMPREF9346_RS19685 or HMPREF9346_RS04365

2. Retinal Dehydrogenase, EC 1.2.1.36
   H2O + NAD+ + All-trans-Retinal → 2 H+ + NADH + all-trans-retinoate  (cytosol)
   Genes: HMPREF9346_RS09500

3. Retinol Isomerase (11-Cis), EC 5.2.1.7
   All-trans-Retinol ⇌ 11-cis-retinol  (cytosol)
   Genes: WP_001216325.1

4. Long-Chain-Alcohol O-Fatty-Acyltransferase, EC 2.3.1.75, 2.3.1.76, 2.3.1.135
   Palmitoyl-CoA (n-C16:0CoA) + 11-cis-retinol ⇌ 11-Cis-Retinyl-Palmitate + CoA  (cytosol)
   Genes: WP_000582978.1 or HMPREF9346_RS14450 or WP_000086722.1

5. Acyl-CoA:retinol O-acyltransferase
   Acyl coenzyme A + All-trans-Retinol ⇌ Retinyl Ester + CoA + H+  (cytosol)
   Genes: WP_000582978.1 or HMPREF9346_RS14450 or WP_000086722.1

6. retinal:NAD+ oxidoreductase
   9-cis-Retinal + H2O + NAD+ ⇌ 9-cis-retinoate + 2 H+ + NADH  (cytosol)
   Genes: HMPREF9346_RS09500

Subsystem: Vitamin A metabolism